Terpenoid backbone biosynthesis - Bacillus anthracis Sterne
KEGG pathway bat00900
Organism: Bacillus anthracis Sterne (Prokaryotes > Bacteria > Bacilli > Bacillus)
Genes are placed on KEGG's reference pathway by orthology. The organism may not use every step.
Class: Metabolism > Metabolism of terpenoids and polyketides

[C5 isoprenoid biosynthesis, non-mevalonate pathway (module M00096, complete in this genome)]
1. D-Glyceraldehyde 3-phosphate + Pyruvate <=> 1-Deoxy-D-xylulose 5-phosphate. Pyruvate + D-Glyceraldehyde 3-phosphate <=> 1-Deoxy-D-xylulose 5-phosphate + CO2 (R05636, EC 2.2.1.7). Catalysed by 1-deoxy-D-xylulose-5-phosphate synthase: BAS4081.
2. 1-Deoxy-D-xylulose 5-phosphate => 2-C-Methyl-D-erythritol 4-phosphate. 2-C-Methyl-D-erythritol 4-phosphate + NADP+ <=> 1-Deoxy-D-xylulose 5-phosphate + NADPH + H+ (R05688, EC 1.1.1.267). Catalysed by 1-deoxy-D-xylulose-5-phosphate reductoisomerase: BAS3160, BAS3672.
3. 2-C-Methyl-D-erythritol 4-phosphate => 4-(Cytidine 5'-diphospho)-2-C-methyl-D-erythritol. 2-C-Methyl-D-erythritol 4-phosphate + CTP <=> 4-(Cytidine 5'-diphospho)-2-C-methyl-D-erythritol + Diphosphate (R05633, EC 2.7.7.60). Catalysed by 2-C-methyl-D-erythritol 4-phosphate cytidylyltransferase: BAS0085.
4. 4-(Cytidine 5'-diphospho)-2-C-methyl-D-erythritol => 2-Phospho-4-(cytidine 5'-diphospho)-2-C-methyl-D-erythritol. 4-(Cytidine 5'-diphospho)-2-C-methyl-D-erythritol + ATP <=> 2-Phospho-4-(cytidine 5'-diphospho)-2-C-methyl-D-erythritol + ADP (R05634, EC 2.7.1.148). Catalysed by 4-diphosphocytidyl-2-C-methyl-D-erythritol kinase: BAS0044.
5. 2-Phospho-4-(cytidine 5'-diphospho)-2-C-methyl-D-erythritol => 2-C-Methyl-D-erythritol 2,4-cyclodiphosphate. 2-Phospho-4-(cytidine 5'-diphospho)-2-C-methyl-D-erythritol <=> 2-C-Methyl-D-erythritol 2,4-cyclodiphosphate + CMP (R05637, EC 4.6.1.12). Catalysed by 2-C-methyl-D-erythritol 2,4-cyclodiphosphate synthase: BAS0086.
6. 2-C-Methyl-D-erythritol 2,4-cyclodiphosphate => 1-Hydroxy-2-methyl-2-butenyl 4-diphosphate. 2-C-Methyl-D-erythritol 2,4-cyclodiphosphate + 2 Reduced ferredoxin <=> 1-Hydroxy-2-methyl-2-butenyl 4-diphosphate + H2O + 2 Oxidized ferredoxin (R08689, EC 1.17.7.1). Catalysed by (E)-4-hydroxy-3-methylbut-2-enyl-diphosphate synthase: BAS4180. Alternatively: 1-Hydroxy-2-methyl-2-butenyl 4-diphosphate + H2O + Oxidized flavodoxin <=> 2-C-Methyl-D-erythritol 2,4-cyclodiphosphate + Reduced flavodoxin (R10859, EC 1.17.7.3). Catalysed by (E)-4-hydroxy-3-methylbut-2-enyl-diphosphate synthase: BAS4180.
7. 1-Hydroxy-2-methyl-2-butenyl 4-diphosphate => Isopentenyl diphosphate. 1-Hydroxy-2-methyl-2-butenyl 4-diphosphate + 2 Reduced ferredoxin + 2 H+ <=> Isopentenyl diphosphate + 2 Oxidized ferredoxin + H2O (R05884, EC 1.17.7.4). Catalysed by 4-hydroxy-3-methylbut-2-en-1-yl diphosphate reductase: BAS4190.
8. Isopentenyl diphosphate <=> Dimethylallyl diphosphate (R01123, EC 5.3.3.2). Catalysed by isopentenyl-diphosphate Delta-isomerase: BAS1409.

[C10-C20 isoprenoid biosynthesis, bacteria (module M00364, complete in this genome)]
1. Dimethylallyl diphosphate + Isopentenyl diphosphate => Geranyl diphosphate. Dimethylallyl diphosphate + Isopentenyl diphosphate <=> Diphosphate + Geranyl diphosphate (R01658, EC 2.5.1.1). Catalysed by geranylgeranyl diphosphate synthase, type II: BAS4082.
2. Geranyl diphosphate + Isopentenyl diphosphate => trans,trans-Farnesyl diphosphate. Geranyl diphosphate + Isopentenyl diphosphate <=> Diphosphate + trans,trans-Farnesyl diphosphate (R02003, EC 2.5.1.10). Catalysed by geranylgeranyl diphosphate synthase, type II: BAS4082.
3. trans,trans-Farnesyl diphosphate + Isopentenyl diphosphate => Geranylgeranyl diphosphate. trans,trans-Farnesyl diphosphate + Isopentenyl diphosphate <=> Diphosphate + Geranylgeranyl diphosphate (R02061, EC 2.5.1.29). Catalysed by geranylgeranyl diphosphate synthase, type II: BAS4082.

[Further reactions]
  Acetyl-CoA <=> Acetoacetyl-CoA. 2 Acetyl-CoA <=> CoA + Acetoacetyl-CoA (R00238, EC 2.3.1.9). Catalysed by acetyl-CoA C-acetyltransferase: BAS3418, BAS3932, BAS5193.
  1-Hydroxy-2-methyl-2-butenyl 4-diphosphate => Dimethylallyl diphosphate. Dimethylallyl diphosphate + 2 Oxidized ferredoxin + H2O <=> 1-Hydroxy-2-methyl-2-butenyl 4-diphosphate + 2 Reduced ferredoxin + 2 H+ (R08210, EC 1.17.7.4). Catalysed by 4-hydroxy-3-methylbut-2-en-1-yl diphosphate reductase: BAS4190.
  trans,trans-Farnesyl diphosphate => di-trans,poly-cis-Undecaprenyl diphosphate. trans,trans-Farnesyl diphosphate + 8 Isopentenyl diphosphate <=> di-trans,poly-cis-Undecaprenyl diphosphate + 8 Diphosphate (R06447, EC 2.5.1.31). Catalysed by undecaprenyl diphosphate synthase: BAS3674.
  trans,trans-Farnesyl diphosphate => all-trans-Heptaprenyl diphosphate. trans,trans-Farnesyl diphosphate + 4 Isopentenyl diphosphate <=> all-trans-Heptaprenyl diphosphate + 4 Diphosphate (R09247, EC 2.5.1.30). Catalysed by heptaprenyl diphosphate synthase component 1: BAS1422; heptaprenyl diphosphate synthase component 2: BAS1424.

[Modules complete in this genome]
  C10-C20 isoprenoid biosynthesis, bacteria (M00364)
  C5 isoprenoid biosynthesis, non-mevalonate pathway (M00096)
